Organism: Homo sapiens
Category: Metabolite Pathway / Metabolic

## Description
A triglyceride (TG, triacylglycerol, TAG, or triacylglyceride) is an ester derived from glycerol and three fatty acids. Triglycerides are the main constituents of body fat in humans and other animals, as well as vegetable fat. They are also present in the blood to enable the bidirectional transference of adipose fat and blood glucose from the liver, and are a major component of human skin oils. (Wikipedia) De novo biosynthesis of triglycerides is also known as the phosphatidic acid pathway, and it is mainly associated with the liver and adipose tissue. All membrane-localized enzymes are coloured dark green in the image. First, dihydroxyacetone phosphate (or glycerone phosphate) from glycolysis is used by the cytosolic enzyme glycerol-3-phosphate dehydrogenase [NAD(+)] to synthesize sn-glycerol 3-phosphate. Second, the mitochondrial outer membrane enzyme glycerol-3-phosphate acyltransferase esterifies an acyl-group to the sn-1 position of sn-glycerol 3-phosphate to form 1-acyl-sn-glycerol 3-phosphate (lysophosphatidic acid or LPA). The next three steps are localized to the endoplasmic reticulum membrane. The enzyme 1-acyl-sn-glycerol-3-phosphate acyltransferase converts LPA into phosphatidic acid (1,2-diacyl-sn-glycerol 3-phosphate) by esterifying an acyl-group to the sn-2 position of the glycerol backbone. Next, magnesium-dependent phosphatidate phosphatase catalyzes the conversion of phosphatidic acid into diacylglycerol. Last, the enzyme diacylglycerol O-acyltransferase synthesizes triacylglycerol from diacylglycerol and a fatty acyl-CoA.

## Reactions
1. NADH + Dihydroxyacetone phosphate + Hydrogen Ion => NAD + Glycerol 3-phosphate; enzyme: Glycerol-3-phosphate dehydrogenase [NAD(+)], cytoplasmic (GPD1)
2. Stearoyl-CoA + Glycerol 3-phosphate => Coenzyme A + LPA(18:0/0:0); enzyme: Glycerol-3-phosphate acyltransferase 1, mitochondrial (GPAM)
3. LPA(18:0/0:0) + Erucoyl-CoA => Coenzyme A + PA(18:0/22:1(13Z)); enzyme: 1-acyl-sn-glycerol-3-phosphate acyltransferase alpha (AGPAT1)
4. Water + PA(18:0/22:1(13Z)) => DG(18:0/22:1(13Z)/0:0) + Phosphate; enzyme: Phosphatidate phosphatase LPIN1 (LPIN1)
5. DG(18:0/22:1(13Z)/0:0) + Erucoyl-CoA => Coenzyme A + TG(18:0/22:1(13Z)/22:1(13Z)); enzyme: Diacylglycerol O-acyltransferase 1 (DGAT1)

## Linked pathways
Glycolysis via Dihydroxyacetone phosphate

## Proteins
Glycerol-3-phosphate acyltransferase 1, mitochondrial (GPAM, Q9HCL2); Glycerol-3-phosphate dehydrogenase [NAD(+)], cytoplasmic (GPD1, P21695); 1-acyl-sn-glycerol-3-phosphate acyltransferase alpha (AGPAT1, Q99943); Diacylglycerol O-acyltransferase 1 (DGAT1, O75907); Phosphatidate phosphatase LPIN1 (LPIN1, Q14693)

## Metabolites
Coenzyme A; DG(18:0/22:1(13Z)/0:0); Dihydroxyacetone phosphate; Erucoyl-CoA; Glycerol 3-phosphate; Hydrogen Ion; LPA(18:0/0:0); NAD; NADH; PA(18:0/22:1(13Z)); Phosphate; Stearoyl-CoA; TG(18:0/22:1(13Z)/22:1(13Z)); Water

## References
PMID 18238778, PMID 21873652, PMID 16214399, PMID 8944226, PMID 24549054, PMID 7772607, PMID 14702039, PMID 17974005

Pathway: De Novo Triacylglycerol Biosynthesis TG(18:0/22:1(13Z)/22:1(13Z)) (SMP0018542, PW019417)